Peptide metabolism in Neisseria elongata subsp. glycolytica ATCC 29315
Subsystem of AGORA 1.03 Neisseria elongata subsp. glycolytica ATCC 29315, a genome-scale metabolic model of Neisseria elongata subsp. glycolytica ATCC 29315. It holds 18 reactions and 4 genes.

- L-alanyl-L-aspartate + H2O ⇌ L-alanine + L-aspartate(1-) in the cytosol. Hydrolysis of L-alanyl-L-aspartate, encoded by g.2182.peg.236 or (g.2182.peg.1 or g.2182.peg.156) or g.2182.peg.1667.
- L-alanyl-L-glutamine + H2O ⇌ L-alanine + L-glutamine in the cytosol. Hydrolysis of L-alanyl-L-glutamine, encoded by g.2182.peg.236 or (g.2182.peg.156 or g.2182.peg.1) or g.2182.peg.1667.
- L-alanyl-L-glutamate + H2O ⇌ L-alanine + L-glutamate(1-) in the cytosol. Hydrolysis of L-alanyl-L-glutamate, encoded by g.2182.peg.236 or (g.2182.peg.1 or g.2182.peg.156) or g.2182.peg.1667.
- L-alanylglycine + H2O ⇌ L-alanine + Glycine in the cytosol. Hydrolysis of L-alanylglycine, encoded by g.2182.peg.236 or (g.2182.peg.1 or g.2182.peg.156) or g.2182.peg.1667.
- L-alanyl-L-histidine + H2O ⇌ L-alanine + L-histidine in the cytosol. Hydrolysis of L-alanyl-L-histidine, encoded by g.2182.peg.236 or (g.2182.peg.156 or g.2182.peg.1) or g.2182.peg.1667.
- L-alanyl-L-leucine + H2O ⇌ L-alanine + L-leucine in the cytosol. Hydrolysis of L-alanyl-L-leucine, encoded by g.2182.peg.236 or (g.2182.peg.1 or g.2182.peg.156) or g.2182.peg.1667.
- L-alanyl-L-threonine + H2O ⇌ L-alanine + L-threonine in the cytosol. Hydrolysis of L-alanyl-L-threonine, encoded by g.2182.peg.236 or (g.2182.peg.156 or g.2182.peg.1) or g.2182.peg.1667.
- H2O + L-methionyl-L-alanine ⇌ L-alanine + L-methionine in the cytosol. Hydrolysis of L-methionyl-L-alanine, encoded by g.2182.peg.236 or (g.2182.peg.1 or g.2182.peg.156) or g.2182.peg.1667.
- Glycyl-L-methionine + H2O ⇌ Glycine + L-methionine in the cytosol. Hydrolysis of Glycyl-L-methionine, encoded by g.2182.peg.236 or (g.2182.peg.1 or g.2182.peg.156) or g.2182.peg.1667.
- Glycyl-L-asparagine + H2O ⇌ L-asparagine + Glycine in the cytosol. Hydrolysis of Glycyl-L-asparagine, encoded by g.2182.peg.236 or (g.2182.peg.156 or g.2182.peg.1) or g.2182.peg.1667.
- Glycyl-L-aspartate + H2O ⇌ L-aspartate(1-) + Glycine in the cytosol. Hydrolysis of Glycyl-L-aspartate, encoded by g.2182.peg.236 or (g.2182.peg.1 or g.2182.peg.156) or g.2182.peg.1667.
- Glycyl-L-glutamine + H2O ⇌ L-glutamine + Glycine in the cytosol. Hydrolysis of Glycyl-L-glutamine, encoded by g.2182.peg.236 or (g.2182.peg.156 or g.2182.peg.1) or g.2182.peg.1667.
- Glycyl-L-glutamate + H2O ⇌ L-glutamate(1-) + Glycine in the cytosol. Hydrolysis of Glycyl-L-glutamate, encoded by g.2182.peg.236 or (g.2182.peg.1 or g.2182.peg.156) or g.2182.peg.1667.
- Glycylleucine + H2O ⇌ Glycine + L-leucine in the cytosol. Hydrolysis of Glycylleucine (EC 3.4.11.2), encoded by g.2182.peg.236 or (g.2182.peg.156 or g.2182.peg.1) or g.2182.peg.1667.
- Glycylphenylalanine + H2O ⇌ Glycine + L-phenylalanine in the cytosol. Hydrolysis of Glycylphenylalanine (EC 3.4.11.2, 3.4.13), encoded by g.2182.peg.236 or (g.2182.peg.1 or g.2182.peg.156) or g.2182.peg.1667.
- Glycylproline + H2O ⇌ Glycine + L-proline in the cytosol. Hydrolysis of Prolylglycine (EC 3.4.13.18), encoded by g.2182.peg.236 or (g.2182.peg.156 or g.2182.peg.1) or g.2182.peg.1667.
- Glycyl-L-tyrosine + H2O ⇌ Glycine + L-tyrosine in the cytosol. Hydrolysis of Glycyl-L-tyrosine, encoded by g.2182.peg.236 or (g.2182.peg.1 or g.2182.peg.156) or g.2182.peg.1667.
- Gly-Cys + H2O → L-cysteine + Glycine in the cytosol. Gly-Cys aminopeptidase, encoded by g.2182.peg.236 or (g.2182.peg.1 or g.2182.peg.156) or g.2182.peg.1667.

Genes: g.2182.peg.236, g.2182.peg.1, g.2182.peg.156, g.2182.peg.1667